A KEGG organism pathway
Organism: Lactococcus lactis subsp. cremoris NZ9000 (Prokaryotes > Bacteria > Bacilli > Lactococcus)
Genes are placed on KEGG's reference pathway by orthology. The organism may not use every step.

## Reaction sequence 1 (genes listed for only part of it)
1) D-Glucuronate <=> D-Fructuronate (R01482, EC 5.3.1.12). Catalysed by glucuronate isomerase: LLNZ_04430.
2) D-Fructuronate <=> D-Mannonate. D-Mannonate + NAD+ <=> D-Fructuronate + NADH + H+ (R02454, EC 1.1.1.57). Catalysed by fructuronate reductase: LLNZ_04410.
3) D-Mannonate <=> 2-Dehydro-3-deoxy-D-gluconate. D-Mannonate <=> 2-Dehydro-3-deoxy-D-gluconate + H2O (R05606, EC 4.2.1.8). Catalysed by mannonate dehydratase: LLNZ_04415.
4) 2-Dehydro-3-deoxy-D-gluconate <=> 2-Dehydro-3-deoxy-6-phospho-D-gluconate. Reaction R01541. No gene is listed for this step.
5) 2-Dehydro-3-deoxy-6-phospho-D-gluconate <=> Pyruvate + D-Glyceraldehyde 3-phosphate. 2-Dehydro-3-deoxy-6-phospho-D-gluconate <=> D-Glyceraldehyde 3-phosphate + Pyruvate (R05605, EC 4.1.2.14). Catalysed by 2-dehydro-3-deoxyphosphogluconate aldolase / (4S)-4-hydroxy-2-oxoglutarate aldolase: LLNZ_04445.

## Further reactions
  UDP-glucose <=> UDP-glucuronate. UDP-glucose + H2O + 2 NAD+ <=> UDP-glucuronate + 2 NADH + 2 H+ (R00286, EC 1.1.1.22). Catalysed by UDPglucose 6-dehydrogenase: LLNZ_08315.
  D-Glucose 1-phosphate => UDP-glucose. UTP + D-Glucose 1-phosphate <=> Diphosphate + UDP-glucose (R00289, EC 2.7.7.9). Catalysed by UTP--glucose-1-phosphate uridylyltransferase: LLNZ_05755.
  D-Galacturonate <=> D-Tagaturonate (R01983, EC 5.3.1.12). Catalysed by glucuronate isomerase: LLNZ_04430.
  D-Xylose <=> D-Xylulose (R01432, EC 5.3.1.5). Catalysed by xylose isomerase: LLNZ_05170.
  D-Ribulose 5-phosphate <=> D-Xylulose 5-phosphate (R01529, EC 5.1.3.1). Catalysed by ribulose-phosphate 3-epimerase: LLNZ_04915, LLNZ_11305.

## Compounds on the reference map, across all species
Pyruvate; 2-Oxoglutarate; UDP-glucose; D-Glucose 1-phosphate; Glycerone phosphate; Glycerol; UDP-glucuronate; D-Xylose; D-Glucuronate; D-Ribulose 5-phosphate; 2-Dehydro-3-deoxy-D-gluconate; D-Arabinose; D-Xylulose 5-phosphate; L-Arabinose; Glycolaldehyde; D-Ribulose; D-Xylulose; L-Xylulose; D-Galacturonate; Xylitol; 2,5-Dioxopentanoate; Pectate; Ribitol; D-Lyxose; D-Xylonate; L-Ribulose; D-Mannonate; L-Arabitol; D-Tagaturonate; 3-Dehydro-L-gulonate; Pectin; CDP-ribitol; L-Gulonate; D-Altronate; D-Fructuronate; D-Ribitol 5-phosphate; L-Ribulose 5-phosphate; L-Lyxose; D-Arabitol; D-Xylonolactone; Digalacturonate; L-Glyceraldehyde; D-Xylono-1,4-lactone; beta-D-Glucuronoside; L-Xylulose 5-phosphate; 2-Dehydro-3-deoxy-D-xylonate; 5-Dehydro-4-deoxy-D-glucuronate; (4S)-4,6-Dihydroxy-2,5-dioxohexanoate; (4R,5S)-4,5,6-Trihydroxy-2,3-dioxohexanoate; D-Glucuronate 1-phosphate; L-Xylonate; L-Lyxonate; 4-(4-Deoxy-alpha-D-gluc-4-enuronosyl)-D-galacturonate; L-Xylulose 1-phosphate; 3-Dehydro-L-gulonate 6-phosphate; L-Galactonate; 2-Dehydro-3-deoxy-L-galactonate; D-Ribulose 1-phosphate; 4-Deoxy-L-threo-hex-4-enopyranuronate

Name of this pathway: Pentose and glucuronate interconversions - Lactococcus lactis subsp. cremoris NZ9000
KEGG pathway lln00040
Class: Metabolism > Carbohydrate metabolism

## Related pathways
  Glycolysis / Gluconeogenesis; Citrate cycle (TCA cycle); Pentose phosphate pathway; Galactose metabolism; Ascorbate and aldarate metabolism; Starch and sucrose metabolism; Amino sugar and nucleotide sugar metabolism; Glycerolipid metabolism; Inositol phosphate metabolism; Riboflavin metabolism
